One subsystem of 1218108.3 (emmamglass/ProbioticsAndWomensHealth), a genome-scale metabolic model of Empedobacter brevis NBRC 14943 = ATCC 43319: 4 reactions and 2 genes.
The model file names no subsystems; reactions are grouped by the subsystem or pathway that their identifiers have in BiGG, VMH, KEGG or MetaCyc, so a group may be only a fragment of its pathway.
The model names genes by KEGG entries, such as hhy:Halhy_6584. These are probably homologs, not this organism's own genes.

- Episterol + NADP <-> 5-Dehydroepisterol + NADPH + H+ in the cytosol. 5alpha-cholest-7-en-3beta-ol, NAD(P)H:oxygen 5-oxidoreductase (EC 1.14.21.6), encoded by hhy:Halhy_6584 or hch:HCH_01597.
- Episterol <-> 2 H+ + 5-Dehydroepisterol in the cytosol. R07491 (EC 1.14.21.6, 1.3.3.-), encoded by hhy:Halhy_6584 or hch:HCH_01597.
- delta7-Avenasterol <-> 5-Dehydroavenasterol + 2 H+ in the cytosol. rxn07317 (EC 1.14.21.6), encoded by hhy:Halhy_6584 or hch:HCH_01597.
- Lathosterol + NADPH + O2 + H+ -> Provitamin D3 + 2 H2O + NADP in the cytosol. Delta7-Sterol-C5(6)-Desaturase (EC 1.14.21.6), encoded by hhy:Halhy_6584 or hch:HCH_01597.

Subsystem: Steroid biosynthesis